One subsystem of KBase model GCF_000009825.1, a genome-scale metabolic model of Shouchella clausii KSM-K16: 4 reactions and 6 genes.
The model file names no subsystems; reactions are grouped by the subsystem or pathway that their identifiers have in BiGG, VMH, KEGG or MetaCyc, so a group may be only a fragment of its pathway.

1. 2C-methyl-D-erythritol 2,4 cyclodiphosphate dehydratase
   NADH + H+ + 2-C-methyl-D-erythritol2-4-cyclodiphosphate → H2O + NAD + 1-Hydroxy-2-methyl-2-butenyl 4-diphosphate  (cytosol)
   Genes: ABC_RS08945

2. thiazole phosphate synthesis
   ATP + L-Tyrosine + L-Cysteine + 1-deoxy-D-xylulose5-phosphate → H2O + CO2 + PPi + AMP + L-Alanine + 2 H+ + 4-Methyl-5--2-phosphoethyl-thiazole + 4-Hydroxy-benzylalcohol  (cytosol)
   Genes: ABC_RS09110 and ABC_RS21285 and ABC_RS08315 and ABC_RS09105 and ABC_RS08125

3. 4-amino-2-methyl-5-phosphomethylpyrimidine synthetase
   H2O + NAD + AIR → NADH + 2 Formate + 4 H+ + 4-Amino-5-phosphomethyl-2-methylpyrimidine  (cytosol)

4. S-adenosylmethione:2-demethylmenaquinone methyltransferase
   S-Adenosyl-L-methionine + 2-Demethylmenaquinone 8 → S-Adenosyl-homocysteine + H+ + Menaquinone 8  (cytosol)

Genes: ABC_RS08945, ABC_RS09110, ABC_RS21285, ABC_RS08315, ABC_RS09105, ABC_RS08125

Subsystem: Cofactor and Prosthetic Group Biosynthesis